Nucleotide interconversion in Escherichia coli P0302308 13
Subsystem of AGORA2 Escherichia coli P0302308 13, a genome-scale metabolic model of Escherichia coli P0302308 13, version 2.01. It holds 73 reactions and 46 genes.

1. Adenylate Kinase (ADK1), EC 2.7.4.3
   AMP + ATP ⇌ 2 ADP  (cytosol)
   Genes: 1116161.3.907_17.peg

2. adenylate kinase (Inorganic triphosphate) (ADK2), EC 2.7.4.3
   AMP + triphosphate(5-) ⇌ ADP + Diphosphate  (cytosol)
   Genes: ECP030230813_RS04905

3. Adentylate Kinase (GTP) (ADK3), EC 2.7.4.10, 2.7.4.4
   AMP + GTP ⇌ ADP + GDP  (cytosol)
   Genes: 1116161.3.907_17.peg

4. Adenylate Cyclase (ADNCYC), EC 4.6.1.1
   ATP → 3,5-cyclic AMP(1-) + Diphosphate  (cytosol)
   Genes: (ECP030230813_RS18785 or ECP030230813_RS22695) or (ECP030230813_RS22695 or ECP030230813_RS18785)

5. ADPribose Diphosphatase (ADPRDP), EC 3.6.1.13
   ADPribose + H2O → AMP + 2 H+ + alpha-D-Ribose 5-phosphate  (cytosol)
   Genes: ECP030230813_RS18680

6. AMP nucleosidase (AMPN), EC 3.2.2.4
   AMP + H2O → Adenine + alpha-D-Ribose 5-phosphate  (cytosol)
   Genes: ECP030230813_RS12850

7. adenine deaminase (ADD), EC 3.5.4.2
   Adenine + H2O + H+ → Hypoxanthine + Ammonium  (cytosol)
   Genes: ECP030230813_RS22030

8. hypoxanthine dehydrogenase (HXAND), EC 1.17.1.4
   H2O + Hypoxanthine + NAD+ → H+ + NADH + Xanthine  (cytosol)
   Genes: ECP030230813_RS03900 or ECP030230813_RS17470 or ECP030230813_RS17475 or ECP030230813_RS17480

9. Purine-Nucleoside Phosphorylase (Xanthosine) (PUNP7), EC 2.4.2.-, 2.4.2.1
   phosphate + xanthosine ⇌ alpha-D-Ribose 1-phosphate + Xanthine  (cytosol)
   Genes: ECP030230813_RS26160

10. Purine-Nucleoside Phosphorylase (Adenosine) (PUNP1), EC 2.4.2.1
   Adenosine + phosphate ⇌ Adenine + alpha-D-Ribose 1-phosphate  (cytosol)
   Genes: ECP030230813_RS26160

11. Ap4A hydrolase (AP4AH), EC 3.6.1.41
   P(1),P(4)-bis(5-adenosyl) tetraphosphate(4-) + H2O → 2 ADP + 2 H+  (cytosol)
   Genes: ECP030230813_RS02550

12. 3, 5-Bisphosphate Nucleotidase (BPNT), EC 3.1.3.7, 3.1.3.97
   H2O + adenosine 3,5-bismonophosphate(4-) → AMP + phosphate  (cytosol)
   Genes: ECP030230813_RS24910

13. ATPcytidine 5-Phosphotransferase (CYTDK1), EC 2.7.1.213, 2.7.1.48
   ATP + Cytidine → ADP + CMP + H+  (cytosol)
   Genes: ECP030230813_RS13265

14. cytidine kinase (GTP) (CYTDK2), EC 2.7.1.213, 2.7.1.48
   Cytidine + GTP → CMP + GDP + H+  (cytosol)
   Genes: ECP030230813_RS13265

15. Cytidylate Kinase (CMP) (CYTK1), EC 2.7.4.14, 2.7.4.25
   ATP + CMP ⇌ ADP + CDP  (cytosol)
   Genes: ECP030230813_RS07290

16. adenylate kinase (CTP) (ADK5)
   AMP + CTP ⇌ ADP + CDP  (cytosol)
   Genes: 1116161.3.907_17.peg

17. Nucleoside-Diphosphate Kinase (ATP:CDP) (NDPK3), EC 2.7.4.6
   ATP + CDP ⇌ ADP + CTP  (cytosol)
   Genes: ECP030230813_RS15425

18. dCTP deaminase (DCTPD2), EC 3.5.4.13
   CTP + H2O + H+ → Ammonium + UTP  (cytosol)
   Genes: ECP030230813_RS13260

19. CTP Synthase (NH3) (CTPS1), EC 6.3.4.2
   ATP + Ammonium + UTP → ADP + CTP + 2 H+ + phosphate  (cytosol)
   Genes: ECP030230813_RS16960

20. ribonucleoside-triphosphate reductase (CTP) (RNTR3), EC 1.17.4.2
   CTP + Reduced thioredoxin → dCTP + H2O + Oxidized thioredoxin  (cytosol)
   Genes: ECP030230813_RS25010

21. adenylate kinase (dCTP) (ADK8)
   AMP + dCTP ⇌ ADP + dCDP  (cytosol)
   Genes: 1116161.3.907_17.peg

22. Cytidylate Kinase (dCMP) (CYTK2), EC 2.7.4.13, 2.7.4.14, 2.7.4.25
   ATP + dCMP ⇌ ADP + dCDP  (cytosol)
   Genes: ECP030230813_RS07290

23. Nucleoside-Diphosphate Kinase (ATP:dCDP) (NDPK7), EC 2.7.4.6
   ATP + dCDP ⇌ ADP + dCTP  (cytosol)
   Genes: ECP030230813_RS15425

24. dCTP deaminase (DCTPD), EC 3.5.4.13
   dCTP + H2O + H+ → dUTP + Ammonium  (cytosol)
   Genes: ECP030230813_RS13260

25. adenylate kinase (dUTP) (ADK11)
   AMP + dUTP ⇌ ADP + dUDP  (cytosol)
   Genes: 1116161.3.907_17.peg

26. Nucleoside-Diphosphate Kinase (ATP:dUDP) (NDPK6), EC 2.7.4.6
   ATP + dUDP ⇌ ADP + dUTP  (cytosol)
   Genes: ECP030230813_RS15425

27. UTPcytidine 5-phosphotransferase (CYTDK4), EC 2.7.1.48
   Cytidine + UTP → CMP + H+ + UDP  (cytosol)
   Genes: ECP030230813_RS13265

28. Nucleoside-Diphosphate Kinase (ATP:UDP) (NDPK2), EC 2.7.4.6
   ATP + UDP ⇌ ADP + UTP  (cytosol)
   Genes: 1116161.3.2955_16.peg

29. ribonucleoside-triphosphate reductase (UTP) (RNTR4), EC 1.17.4.2
   Reduced thioredoxin + UTP → dUTP + H2O + Oxidized thioredoxin  (cytosol)
   Genes: ECP030230813_RS25010

30. Uridine triphosphate:AMP phosphotransferase (UTPATPT), EC 2.7.4.10
   AMP + UTP ⇌ ADP + UDP  (cytosol)
   Genes: 1116161.3.907_17.peg

31. Ribonucleoside-Diphosphate Reductase (CDP) (RNDR3), EC 1.17.4.1
   CDP + Reduced thioredoxin → dCDP + H2O + Oxidized thioredoxin  (cytosol)
   Genes: ECP030230813_RS14095 or (ECP030230813_RS16395 and ECP030230813_RS16400 and ECP030230813_RS16405) or ECP030230813_RS14090

32. Deoxyguanylate Kinase (dGMP:ATP) (DGK1), EC 2.7.4.12, 2.7.4.13, 2.7.4.8
   ATP + dGMP ⇌ ADP + dGDP  (cytosol)
   Genes: ECP030230813_RS24230 or ECP030230813_RS21925

33. adenylate kinase (dGTP) (ADK9)
   AMP + dGTP ⇌ ADP + dGDP  (cytosol)
   Genes: 1116161.3.907_17.peg

34. Nucleoside-Diphosphate Kinase (ATP:dGDP) (NDPK5), EC 2.7.4.6
   ATP + dGDP ⇌ ADP + dGTP  (cytosol)
   Genes: ECP030230813_RS15425

35. Deoxyuridine Kinase (ATP:Deoxyuridine) (DURIK1), EC 2.7.1.145, 2.7.1.21
   ATP + Deoxyuridine → ADP + dUMP + H+  (cytosol)
   Genes: ECP030230813_RS09200

36. Thymidylate Synthase (TMDS), EC 2.1.1.45
   dUMP + 5,10-Methylenetetrahydrofolate → 7,8-Dihydrofolate + dTMP  (cytosol)
   Genes: 1116161.3.3309_20.peg

37. DTMP Kinase (DTMPK), EC 2.7.4.12, 2.7.4.13, 2.7.4.9
   ATP + dTMP → ADP + dTDP  (cytosol)
   Genes: ECP030230813_RS08430

38. adenylate kinase (dTTP) (ADK10)
   AMP + dTTP ⇌ ADP + dTDP  (cytosol)
   Genes: 1116161.3.907_17.peg

39. Nucleoside-Diphosphate Kinase (ATP:dTDP) (NDPK4), EC 2.7.4.6
   ATP + dTDP ⇌ ADP + dTTP  (cytosol)
   Genes: ECP030230813_RS15425

40. Deoxyuridine Phosphorylase (DURIPP), EC 2.4.2.1, 2.4.2.2, 2.4.2.3, 2.4.2.4
   Deoxyuridine + phosphate ⇌ 2-Deoxy-D-ribose 1-phosphate + uracil  (cytosol)
   Genes: ECP030230813_RS26160

41. guanosine-5-triphosphate,3-diphosphate diphosphatase (GTPDPDP), EC 3.6.1.40
   Guanosine 3-diphosphate 5-triphosphate + H2O → H+ + phosphate + Guanosine 3,5-bis(diphosphate)  (cytosol)
   Genes: ECP030230813_RS22550

42. guanosine-3,5-bis(diphosphate) 3-diphosphatase (PPGPPDP), EC 3.1.7.2
   H2O + Guanosine 3,5-bis(diphosphate) → GDP + Diphosphate  (cytosol)
   Genes: ECP030230813_RS16980 or ECP030230813_RS21935

43. Inosine hydrolase (INSH), EC 3.2.2.8
   H2O + Inosine → Hypoxanthine + D-ribose  (cytosol)
   Genes: ECP030230813_RS13750 or ECP030230813_RS02425

44. Nucleoside-Diphosphate Kinase (ATP:GDP) (NDPK1), EC 2.7.4.6
   ATP + GDP ⇌ ADP + GTP  (cytosol)
   Genes: ECP030230813_RS15425

45. 5-Nucleotidase (dAMP) (NTD6), EC 3.1.3.5, 3.1.3.89
   dAMP(2-) + H2O → 2-deoxyadenosine + phosphate  (cytosol)
   Genes: ECP030230813_RS04935

46. Deoxyadenosine Deaminase (DADA), EC 3.5.4.4
   2-deoxyadenosine + H2O + H+ → Deoxyinosine + Ammonium  (cytosol)
   Genes: ECP030230813_RS10935

47. 5-Nucleotidase (AMP) (NTD7), EC 3.1.3.5
   AMP + H2O → Adenosine + phosphate  (cytosol)
   Genes: ECP030230813_RS04935

48. 5-Nucleotidase (dGMP) (NTD8), EC 3.1.3.5, 3.1.3.89
   dGMP + H2O → Deoxyguanosine + phosphate  (cytosol)
   Genes: ECP030230813_RS04935

49. Ribonucleoside-Diphosphate Reductase (ADP) (RNDR1), EC 1.17.4.1
   ADP + Reduced thioredoxin → dADP + H2O + Oxidized thioredoxin  (cytosol)
   Genes: ECP030230813_RS14095 or (ECP030230813_RS16405 and ECP030230813_RS16400 and ECP030230813_RS16395) or ECP030230813_RS14090

50. adenylate kinase (dATP) (ADK7)
   AMP + dATP ⇌ ADP + dADP  (cytosol)
   Genes: 1116161.3.907_17.peg

51. guanylate kinase (GMPdATP) (GK2), EC 2.7.4.8
   dATP + GMP ⇌ dADP + GDP  (cytosol)
   Genes: ECP030230813_RS21925 or ECP030230813_RS24230

52. Nucleoside-Diphosphate Kinase (ATP:dADP) (NDPK8), EC 2.7.4.6
   ATP + dADP ⇌ ADP + dATP  (cytosol)
   Genes: ECP030230813_RS15425

53. ATP:AMP Phosphotransferase Ec:2.7.4.11 (r0345)
   ATP + dAMP(2-) ⇌ ADP + dADP  (cytosol)
   Genes: ECP030230813_RS04905

54. Ribonucleoside-Diphosphate Reductase (GDP) (RNDR2), EC 1.17.4.1
   GDP + Reduced thioredoxin → dGDP + H2O + Oxidized thioredoxin  (cytosol)
   Genes: ECP030230813_RS14095 or (ECP030230813_RS16400 and ECP030230813_RS16395 and ECP030230813_RS16405) or ECP030230813_RS14090

55. Ribonucleoside-Diphosphate Reductase (UDP) (RNDR4), EC 1.17.4.1
   Reduced thioredoxin + UDP → dUDP + H2O + Oxidized thioredoxin  (cytosol)
   Genes: ECP030230813_RS14095 or (ECP030230813_RS16395 and ECP030230813_RS16400 and ECP030230813_RS16405) or ECP030230813_RS14090

56. ribonucleoside-triphosphate reductase (ATP) (RNTR1), EC 1.17.4.2
   ATP + Reduced thioredoxin → dATP + H2O + Oxidized thioredoxin  (cytosol)
   Genes: ECP030230813_RS25010

57. ribonucleoside-triphosphate reductase (GTP) (RNTR2), EC 1.17.4.2
   GTP + Reduced thioredoxin → dGTP + H2O + Oxidized thioredoxin  (cytosol)
   Genes: ECP030230813_RS25010

58. Sulfate Adenylyltransferase (SADT), EC 2.7.7.4
   ATP + H+ + sulfate → 5-adenylyl sulfate(2-) + Diphosphate  (cytosol)
   Genes: 1116161.3.3221_9.peg or 1116161.3.3222_10.peg

59. Adenylyl-Sulfate Kinase (ADSK), EC 2.7.1.25
   5-adenylyl sulfate(2-) + ATP → ADP + H+ + Phosphoadenosine phosphosulfate  (cytosol)
   Genes: 1116161.3.3220.peg

60. Thymidine Kinase (ATP:Thymidine) (TMDK1), EC 2.7.1.145, 2.7.1.21
   ATP + Thymidine → ADP + dTMP + H+  (cytosol)
   Genes: ECP030230813_RS09200

61. UMP Kinase (UMPK), EC 2.7.4.14, 2.7.4.22, 2.7.4.4
   ATP + UMP ⇌ ADP + UDP  (cytosol)

62. Adenylosuccinate Synthase (ADSS), EC 6.3.4.4
   L-aspartate + GTP + IMP → N6-(1,2-Dicarboxyethyl)-AMP + GDP + 2 H+ + phosphate  (cytosol)
   Genes: 1116161.3.4739.peg

63. ITPcytidine 5-phosphotransferase (CYTDK3), EC 2.7.4.14
   Cytidine + ITP(3-) → CMP + H+ + IDP(3-)  (cytosol)
   Genes: ECP030230813_RS07290

64. Nucleoside-Diphosphate Kinase (ATP:IDP) (NDPK9), EC 2.7.4.6
   ATP + IDP(3-) ⇌ ADP + ITP(3-)  (cytosol)
   Genes: ECP030230813_RS15425

65. Guanylate Kinase (GMP:ATP) (GK1), EC 2.7.4.8
   ATP + GMP ⇌ ADP + GDP  (cytosol)
   Genes: ECP030230813_RS24230 or ECP030230813_RS21925

66. GMP Reductase (GMPR), EC 1.7.1.7
   GMP + 2 H+ + NADPH → IMP + NADP+ + Ammonium  (cytosol)
   Genes: 1116161.3.509.peg

67. IMP Dehydrogenase (IMPD), EC 1.1.1.205
   H2O + IMP + NAD+ → H+ + NADH + Xanthosine 5-phosphate  (cytosol)
   Genes: 1116161.3.2943_19.peg

68. GMP Synthase (GMPS2), EC 6.3.5.2
   ATP + L-glutamine + H2O + Xanthosine 5-phosphate → AMP + L-glutamate + GMP + 2 H+ + Diphosphate  (cytosol)
   Genes: 1116161.3.2944_17.peg

69. 5-Nucleotidase (GMP) (NTD9), EC 3.1.3.5
   GMP + H2O → Guanosine + phosphate  (cytosol)
   Genes: ECP030230813_RS04935

70. Guanosine ribohydrolase (GNNUC), EC 3.2.2.1
   Guanosine + H2O → Guanine + D-ribose  (cytosol)
   Genes: ECP030230813_RS02425 or ECP030230813_RS13750

71. guanosine kinase (GSNK), EC 2.7.1.73
   ATP + Guanosine → ADP + GMP + H+  (cytosol)
   Genes: ECP030230813_RS04920

72. 5-Nucleotidase (XMP) (NTD10), EC 3.1.3.5
   H2O + Xanthosine 5-phosphate → phosphate + xanthosine  (cytosol)
   Genes: ECP030230813_RS04935

73. Xanthosine hydrolase (XTSNH), EC 3.2.2.8
   H2O + xanthosine → D-ribose + Xanthine  (cytosol)
   Genes: ECP030230813_RS02425 or ECP030230813_RS13750